One subsystem of GCA_900447045.1 (dienerlab/2026_strain_course), a genome-scale metabolic model of an organism or community that the file does not name: 5 reactions and 7 genes.

- H+ + Pyruvate + Glyceraldehyde3-phosphate => CO2 + 1-deoxy-D-xylulose5-phosphate in the cytosol. 1-Deoxy-D-xylulose-5-phosphate pyruvate-lyase (carboxylating) (EC 2.2.1.7), encoded by UAWH01000014_1_329 or UAWH01000018_1_65.
- 1-deoxy-D-xylulose5-phosphate + C-terminal Gly-NH-CH(2)-C(O)SH residue + Iminoglycine => 2 H2O + (2R,5Z)-4-methyl-5-[2-(phosphonatooxy)ethylidene]-2,5-dihydro-1,3-thiazole-2-carboxylate + C-terminal Gly-Gly residue in the cytosol. thiazole synthase (EC 2.8.1.10), encoded by UAWH01000014_1_1118.
- NADPH + S-Adenosyl-L-methionine + L-Tyrosine => H+ + NADP + L-Methionine + p-Cresol + 5'-Deoxyadenosine + Iminoglycine in the cytosol. 2-iminoacetate synthase (EC 4.1.99.19), encoded by UAWH01000014_1_1119.
- L-Cysteine + a [ThiI sulfur-carrier protein]-L-cysteine => L-Alanine + a ThiI persulfide in the cytosol. RXN-9787 (EC 2.8.1.7), encoded by UAWH01000003_1_2 or UAWH01000005_1_495 or UAWH01000016_1_153.
- 2 Reducedferredoxin + a ThiI persulfide + Adenylated-ThiS-Proteins => AMP + 2 Oxidizedferredoxin + a [ThiI sulfur-carrier protein]-L-cysteine + C-terminal Gly-NH-CH(2)-C(O)SH residue in the cytosol. RXN-9788 (EC 2.8.1.7), encoded by UAWH01000003_1_2 or UAWH01000005_1_495 or UAWH01000016_1_153.

Genes: UAWH01000014_1_329, UAWH01000018_1_65, UAWH01000003_1_2, UAWH01000005_1_495, UAWH01000016_1_153, UAWH01000014_1_1118, UAWH01000014_1_1119

Subsystem: THIAZOLE-SYN-GS1